Dermacoccus_nishinomiyaensis (opencobra/cobratoolbox): Nucleotide sugar metabolism
Organism: Dermacoccus nishinomiyaensis
3 reactions and 4 genes.

- proton + D-Glucose 1-phosphate + dTTP => Diphosphate + dTDP-glucose(2-) in the cytosol. glucose-1-phosphate thymidylyltransferase (EC 2.7.7.24), encoded by g.244937.CDS.16.
- dTDP-glucose(2-) => Water + dTDP-4-dehydro-6-deoxy-alpha-D-glucose(2-) in the cytosol. dTDPglucose 4,6-dehydratase (EC 4.2.1.46), encoded by g.244937.CDS.1172 or g.244937.CDS.136.
- dTDP-4-dehydro-6-deoxy-alpha-D-glucose(2-) => dTDP-4-dehydro-6-deoxy-L-mannose(2-) in the cytosol. dTDP-4-dehydrorhamnose 3,5-epimerase (EC 5.1.3.13), encoded by g.244937.CDS.930.